Fatty acid synthesis in Eubacterium rectale M104/1
Subsystem of AGORA 1.03 Eubacterium rectale M104/1, a genome-scale metabolic model of Eubacterium rectale M104/1. It holds 94 reactions and 11 genes.

- proton + Malonyl-[acyl-carrier protein] + Octanoyl-ACP (n-C8:0ACP) → 3-Oxodecanoyl-[acyl-carrier protein] + acyl carrier protein + carbon dioxide in the cytosol. 3-oxoacyl-[acyl-carrier-protein] synthase (n-C10:0) (EC 2.3.1.86), encoded by 657317.3.peg.1971 and 657317.3.peg.1974.
- 3-Oxodecanoyl-[acyl-carrier protein] + proton + Nicotinamide adenine dinucleotide phosphate - reduced ⇌ (R)-3-Hydroxydecanoyl-[acyl-carrier protein] + Nicotinamide adenine dinucleotide phosphate in the cytosol. 3-oxoacyl-[acyl-carrier-protein] reductase (n-C10:0) (EC 1.1.1.100, 2.3.1.-, 2.3.1.85), encoded by 657317.3.peg.130 or 657317.3.peg.1814 or 657317.3.peg.1975 or 657317.3.peg.2507 or 657317.3.peg.2530.
- (R)-3-Hydroxydecanoyl-[acyl-carrier protein] → Water + trans-Dec-2-enoyl-[acyl-carrier protein] in the cytosol. 3-hydroxyacyl-[acyl-carrier-protein] dehydratase (n-C10:0) (EC 2.3.1.-, 2.3.1.85, 2.3.1.86), encoded by 657317.3.peg.1973.
- acyl carrier protein + ATP + laurate → AMP + Dodecanoyl-ACP (n-C12:0ACP) + Diphosphate in the cytosol. acyl-[acyl-carrier-protein] synthetase  (n-C12:0) (EC 6.2.1.), no gene assigned.
- Dodecanoyl-ACP (n-C12:0ACP) + proton + Malonyl-[acyl-carrier protein] → 3-Oxotetradecanoyl-[acyl-carrier protein] + acyl carrier protein + carbon dioxide in the cytosol. 3-oxoacyl-[acyl-carrier-protein] synthase (n-C14:0) (EC 2.3.1.86), encoded by 657317.3.peg.1971 and 657317.3.peg.1974.
- 3-Oxotetradecanoyl-[acyl-carrier protein] + proton + Nicotinamide adenine dinucleotide phosphate - reduced ⇌ (R)-3-Hydroxytetradecanoyl-[acyl-carrier protein] + Nicotinamide adenine dinucleotide phosphate in the cytosol. 3-oxoacyl-[acyl-carrier-protein] reductase (n-C14:0) (EC 1.1.1.100, 2.3.1.-, 2.3.1.85), encoded by 657317.3.peg.130 or 657317.3.peg.1814 or 657317.3.peg.1975 or 657317.3.peg.2507 or 657317.3.peg.2530.
- (R)-3-Hydroxytetradecanoyl-[acyl-carrier protein] → Water + trans-Tetradec-2-enoyl-[acyl-carrier protein] in the cytosol. 3-hydroxyacyl-[acyl-carrier-protein] dehydratase (n-C14:0) (EC 2.3.1.-, 2.3.1.85, 2.3.1.86), encoded by 657317.3.peg.1973.
- 10-methyl-undecanoyl-ACP + proton + Malonyl-[acyl-carrier protein] → 12-methyl-3-oxo-tridecanoyl-ACP + acyl carrier protein + carbon dioxide in the cytosol. 10-methyl-undecanoyl-ACPmalonyl-[acyl-carrier-protein] C-acyltransferase (decarboxylating), encoded by 657317.3.peg.1971 and 657317.3.peg.1974.
- 12-methyl-3-oxo-tridecanoyl-ACP + proton + Nicotinamide adenine dinucleotide phosphate - reduced ⇌ 12-methyl-3-hydroxy-tridecanoyl-ACP + Nicotinamide adenine dinucleotide phosphate in the cytosol. 12-methyl-3-oxo-tridecanoyl-ACPNADP+ oxidoreductase, encoded by 657317.3.peg.130 or 657317.3.peg.1814 or 657317.3.peg.1975 or 657317.3.peg.2507 or 657317.3.peg.2530.
- 12-methyl-3-hydroxy-tridecanoyl-ACP → 12-methyl-trans-tridec-2-enoyl-ACP + Water in the cytosol. 12-methyl-3-hydroxy-tridecanoyl-ACP hydro-lyase, encoded by 657317.3.peg.1973.
- 10-methyl-dodecanoyl-ACP + proton + Malonyl-[acyl-carrier protein] → 12-methyl-3-oxo-tetra-decanoyl-ACP + acyl carrier protein + carbon dioxide in the cytosol. 10-methyl-dodecanoyl-ACPmalonyl-[acyl-carrier-protein] C-acyltransferase (decarboxylating), encoded by 657317.3.peg.1971 and 657317.3.peg.1974.
- 12-methyl-3-oxo-tetra-decanoyl-ACP + proton + Nicotinamide adenine dinucleotide phosphate - reduced ⇌ 12-methyl-3-hydroxy-tetra-decanoyl-ACP + Nicotinamide adenine dinucleotide phosphate in the cytosol. 12-methyl-3-oxo-tetra-decanoyl-ACPNADP+ oxidoreductase, encoded by 657317.3.peg.130 or 657317.3.peg.1814 or 657317.3.peg.1975 or 657317.3.peg.2507 or 657317.3.peg.2530.
- 12-methyl-3-hydroxy-tetra-decanoyl-ACP → 12-methyl-trans-tetra-dec-2-enoyl-ACP + Water in the cytosol. 12-methyl-3-hydroxy-tetra-decanoyl-ACP hydro-lyase, encoded by 657317.3.peg.1973.
- 11-methyl-dodecanoyl-ACP + proton + Malonyl-[acyl-carrier protein] → 13-methyl-3-oxo-tetra-decanoyl-ACP + acyl carrier protein + carbon dioxide in the cytosol. 11-methyl-dodecanoyl-ACPmalonyl-[acyl-carrier-protein] C-acyltransferase (decarboxylating), encoded by 657317.3.peg.1971 and 657317.3.peg.1974.
- 13-methyl-3-oxo-tetra-decanoyl-ACP + proton + Nicotinamide adenine dinucleotide phosphate - reduced ⇌ 13-methyl-3-hydroxy-tetra-decanoyl-ACP + Nicotinamide adenine dinucleotide phosphate in the cytosol. 13-methyl-3-oxo-tetra-decanoyl-ACPNADP+ oxidoreductase, encoded by 657317.3.peg.130 or 657317.3.peg.1814 or 657317.3.peg.1975 or 657317.3.peg.2507 or 657317.3.peg.2530.
- 13-methyl-3-hydroxy-tetra-decanoyl-ACP → 13-methyl-trans-tetra-dec-2-enoyl-ACP + Water in the cytosol. 13-methyl-3-hydroxy-tetra-decanoyl-ACP hydro-lyase, encoded by 657317.3.peg.1973.
- Decanoyl-ACP (n-C10:0ACP) + proton + Malonyl-[acyl-carrier protein] → 3-Oxododecanoyl-[acyl-carrier protein] + acyl carrier protein + carbon dioxide in the cytosol. 3-oxoacyl-[acyl-carrier-protein] synthase (n-C12:0) (EC 2.3.1.86), encoded by 657317.3.peg.1971 and 657317.3.peg.1974.
- 3-Oxododecanoyl-[acyl-carrier protein] + proton + Nicotinamide adenine dinucleotide phosphate - reduced ⇌ (R)-3-Hydroxydodecanoyl-[acyl-carrier protein] + Nicotinamide adenine dinucleotide phosphate in the cytosol. 3-oxoacyl-[acyl-carrier-protein] reductase (n-C12:0) (EC 1.1.1.100, 2.3.1.-, 2.3.1.85), encoded by 657317.3.peg.130 or 657317.3.peg.1814 or 657317.3.peg.1975 or 657317.3.peg.2507 or 657317.3.peg.2530.
- (R)-3-Hydroxydodecanoyl-[acyl-carrier protein] → Water + trans-Dodec-2-enoyl-[acyl-carrier protein] in the cytosol. 3-hydroxyacyl-[acyl-carrier-protein] dehydratase (n-C12:0) (EC 2.3.1.-, 2.3.1.85, 2.3.1.86), encoded by 657317.3.peg.1973.
- 12-methyl-tridecanoyl-ACP + proton + Malonyl-[acyl-carrier protein] → 14-methyl-3-oxo-pentadecanoyl-ACP + acyl carrier protein + carbon dioxide in the cytosol. 12-methyl-tridecanoyl-ACPmalonyl-[acyl-carrier-protein] C-acyltransferase (decarboxylating), encoded by 657317.3.peg.1971 and 657317.3.peg.1974.
- 14-methyl-3-oxo-pentadecanoyl-ACP + proton + Nicotinamide adenine dinucleotide phosphate - reduced ⇌ 14-methyl-3-hydroxy-pentadecanoyl-ACP + Nicotinamide adenine dinucleotide phosphate in the cytosol. 14-methyl-3-oxo-pentadecanoyl-ACPNADP+ oxidoreductase, encoded by 657317.3.peg.130 or 657317.3.peg.1814 or 657317.3.peg.1975 or 657317.3.peg.2507 or 657317.3.peg.2530.
- 14-methyl-3-hydroxy-pentadecanoyl-ACP → 14-methyl-trans-pentadec-2-enoyl-ACP + Water in the cytosol. 14-methyl-3-hydroxy-pentadecanoyl-ACP hydro-lyase, encoded by 657317.3.peg.1973.
- 12-methyl-tetra-decanoyl-ACP + proton + Malonyl-[acyl-carrier protein] → 14-methyl-3-oxo-hexa-decanoyl-ACP + acyl carrier protein + carbon dioxide in the cytosol. 12-methyl-tetra-decanoyl-ACPmalonyl-[acyl-carrier-protein] C-acyltransferase (decarboxylating), encoded by 657317.3.peg.1971 and 657317.3.peg.1974.
- 14-methyl-3-oxo-hexa-decanoyl-ACP + proton + Nicotinamide adenine dinucleotide phosphate - reduced ⇌ 14-methyl-3-hydroxy-hexa-decanoyl-ACP + Nicotinamide adenine dinucleotide phosphate in the cytosol. 14-methyl-3-oxo-hexa-decanoyl-ACPNADP+ oxidoreductase, encoded by 657317.3.peg.130 or 657317.3.peg.1814 or 657317.3.peg.1975 or 657317.3.peg.2507 or 657317.3.peg.2530.
- 14-methyl-3-hydroxy-hexa-decanoyl-ACP → 14-methyl-trans-hexa-dec-2-enoyl-ACP + Water in the cytosol. 14-methyl-3-hydroxy-hexa-decanoyl-ACP hydro-lyase, encoded by 657317.3.peg.1973.
- 13-methyl-tetra-decanoyl-ACP + proton + Malonyl-[acyl-carrier protein] → 15-methyl-3-oxo-hexa-decanoyl-ACP + acyl carrier protein + carbon dioxide in the cytosol. 13-methyl-tetra-decanoyl-ACPmalonyl-[acyl-carrier-protein] C-acyltransferase (decarboxylating), encoded by 657317.3.peg.1971 and 657317.3.peg.1974.
- 15-methyl-3-oxo-hexa-decanoyl-ACP + proton + Nicotinamide adenine dinucleotide phosphate - reduced ⇌ 15-methyl-3-hydroxy-hexa-decanoyl-ACP + Nicotinamide adenine dinucleotide phosphate in the cytosol. 15-methyl-3-oxo-hexa-decanoyl-ACPNADP+ oxidoreductase, encoded by 657317.3.peg.130 or 657317.3.peg.1814 or 657317.3.peg.1975 or 657317.3.peg.2507 or 657317.3.peg.2530.
- 15-methyl-3-hydroxy-hexa-decanoyl-ACP → 15-methyl-trans-hexa-dec-2-enoyl-ACP + Water in the cytosol. 15-methyl-3-hydroxy-hexa-decanoyl-ACP hydro-lyase, encoded by 657317.3.peg.1973.
- proton + Malonyl-[acyl-carrier protein] + Myristoyl-ACP (n-C14:0ACP) → 3-Oxohexadecanoyl-[acyl-carrier protein] + acyl carrier protein + carbon dioxide in the cytosol. 3-oxoacyl-[acyl-carrier-protein] synthase (n-C16:0) (EC 2.3.1.86), encoded by 657317.3.peg.1971 and 657317.3.peg.1974.
- 3-Oxohexadecanoyl-[acyl-carrier protein] + proton + Nicotinamide adenine dinucleotide phosphate - reduced ⇌ R-3-hydroxypalmitoyl-[acyl-carrier protein] + Nicotinamide adenine dinucleotide phosphate in the cytosol. 3-oxoacyl-[acyl-carrier-protein] reductase (n-C16:0) (EC 1.1.1.100, 2.3.1.-, 2.3.1.85), encoded by 657317.3.peg.130 or 657317.3.peg.1814 or 657317.3.peg.1975 or 657317.3.peg.2507 or 657317.3.peg.2530.
- R-3-hydroxypalmitoyl-[acyl-carrier protein] → Water + trans-Hexadec-2-enoyl-[acyl-carrier protein] in the cytosol. 3-hydroxyacyl-[acyl-carrier-protein] dehydratase (n-C16:0) (EC 2.3.1.-, 2.3.1.85, 2.3.1.86), encoded by 657317.3.peg.1973.
- proton + Malonyl-[acyl-carrier protein] + Palmitoyl-ACP (n-C16:0ACP) → 3-Oxooctadecanoyl-[acyl-carrier protein] + acyl carrier protein + carbon dioxide in the cytosol. 3-oxoacyl-[acyl-carrier-protein] synthase (n-C18:0) (EC 2.3.1.41), encoded by 657317.3.peg.1971 and 657317.3.peg.1974.
- 3-Oxooctadecanoyl-[acyl-carrier protein] + proton + Nicotinamide adenine dinucleotide phosphate - reduced ⇌ (R)-3-Hydroxyoctadecanoyl-[acyl-carrier protein] + Nicotinamide adenine dinucleotide phosphate in the cytosol. 3-oxoacyl-[acyl-carrier-protein] reductase (n-C18:0) (EC 1.1.1.100), encoded by 657317.3.peg.130 or 657317.3.peg.1814 or 657317.3.peg.1975 or 657317.3.peg.2507 or 657317.3.peg.2530.
- (R)-3-Hydroxyoctadecanoyl-[acyl-carrier protein] → Water + trans-octadec-2-enoyl-[acyl-carrier protein] in the cytosol. 3-hydroxyacyl-[acyl-carrier-protein] dehydratase (n-C18:0) (EC 2.3.1.-, 4.2.1.-, 4.2.1.61), encoded by 657317.3.peg.1973.
- 2-methylpropionyl-ACP,isobutyryl-ACP + proton + Malonyl-[acyl-carrier protein] → 4-methyl-3-oxo-pentanoyl-ACP + acyl carrier protein + carbon dioxide in the cytosol. 2-methylpropionyl-ACPmalonyl-[acyl-carrier-protein] C-acyltransferase (decarboxylating), encoded by 657317.3.peg.1971 and 657317.3.peg.1974.
- 4-methyl-3-oxo-pentanoyl-ACP + proton + Nicotinamide adenine dinucleotide phosphate - reduced ⇌ 4-methyl-3-hydroxy-pentanoyl-ACP + Nicotinamide adenine dinucleotide phosphate in the cytosol. 4-methyl-3-oxo-pentanoyl-ACPNADP+ oxidoreductase, encoded by 657317.3.peg.130 or 657317.3.peg.1814 or 657317.3.peg.1975 or 657317.3.peg.2507 or 657317.3.peg.2530.
- 4-methyl-3-hydroxy-pentanoyl-ACP → 4-methyl-trans-pent-2-enoyl-ACP + Water in the cytosol. 4-methyl-3-hydroxy-pentanoyl-ACP hydro-lyase, encoded by 657317.3.peg.1973.
- 3-methylbutanoyl-ACP,isovaleryl-ACP + proton + Malonyl-[acyl-carrier protein] → 5-methyl-3-oxo-hexanoyl-ACP + acyl carrier protein + carbon dioxide in the cytosol. 3-methylbutanoyl-ACPmalonyl-[acyl-carrier-protein] C-acyltransferase (decarboxylating), encoded by 657317.3.peg.1971 and 657317.3.peg.1974.
- 5-methyl-3-oxo-hexanoyl-ACP + proton + Nicotinamide adenine dinucleotide phosphate - reduced ⇌ 5-methyl-3-hydroxy-hexanoyl-ACP + Nicotinamide adenine dinucleotide phosphate in the cytosol. 5-methyl-3-oxo-hexanoyl-ACPNADP+ oxidoreductase, encoded by 657317.3.peg.130 or 657317.3.peg.1814 or 657317.3.peg.1975 or 657317.3.peg.2507 or 657317.3.peg.2530.
- 5-methyl-3-hydroxy-hexanoyl-ACP → 5-methyl-trans-hex-2-enoyl-ACP + Water in the cytosol. 5-methyl-3-hydroxy-hexanoyl-ACP hydro-lyase, encoded by 657317.3.peg.1973.
- 2-methylbutanoyl-ACP,2-methylbutyryl-ACP + proton + Malonyl-[acyl-carrier protein] → 4-methyl-3-oxo-hexanoyl-ACP + acyl carrier protein + carbon dioxide in the cytosol. 4-methyl-3-oxo-hexanoyl-ACPmalonyl-[acyl-carrier-protein] C-acyltransferase (decarboxylating), encoded by 657317.3.peg.1971 and 657317.3.peg.1974.
- 4-methyl-3-oxo-hexanoyl-ACP + proton + Nicotinamide adenine dinucleotide phosphate - reduced ⇌ 4-methyl-3-hydroxy-hexanoyl-ACP + Nicotinamide adenine dinucleotide phosphate in the cytosol. 4-methyl-3-oxo-hexanoyl-ACPNADP+ oxidoreductase, encoded by 657317.3.peg.130 or 657317.3.peg.1814 or 657317.3.peg.1975 or 657317.3.peg.2507 or 657317.3.peg.2530.
- 4-methyl-3-hydroxy-hexanoyl-ACP → 4-methyl-trans-hex-2-enoyl-ACP + Water in the cytosol. 4-methyl-3-hydroxy-hexanoyl-ACP hydro-lyase, encoded by 657317.3.peg.1973.
- 4-methyl-pentanoyl-ACP + proton + Malonyl-[acyl-carrier protein] → 6-methyl-3-oxo-heptanoyl-ACP + acyl carrier protein + carbon dioxide in the cytosol. 4-methyl-pentanoyl-ACPmalonyl-[acyl-carrier-protein] C-acyltransferase (decarboxylating), encoded by 657317.3.peg.1971 and 657317.3.peg.1974.
- 6-methyl-3-oxo-heptanoyl-ACP + proton + Nicotinamide adenine dinucleotide phosphate - reduced ⇌ 6-methyl-3-hydroxy-heptanoyl-ACP + Nicotinamide adenine dinucleotide phosphate in the cytosol. 6-methyl-3-oxo-heptanoyl-ACPNADP+ oxidoreductase, encoded by 657317.3.peg.130 or 657317.3.peg.1814 or 657317.3.peg.1975 or 657317.3.peg.2507 or 657317.3.peg.2530.
- 6-methyl-3-hydroxy-heptanoyl-ACP → 6-methyl-trans-hept-2-enoyl-ACP + Water in the cytosol. 6-methyl-3-hydroxy-heptanoyl-ACP hydro-lyase, encoded by 657317.3.peg.1973.
- 4-methyl-hexanoyl-ACP + proton + Malonyl-[acyl-carrier protein] → 6-methyl-3-oxo-octanoyl-ACP + acyl carrier protein + carbon dioxide in the cytosol. 4-methyl-hexanoyl-ACPmalonyl-[acyl-carrier-protein] C-acyltransferase (decarboxylating), encoded by 657317.3.peg.1971 and 657317.3.peg.1974.
- 6-methyl-3-oxo-octanoyl-ACP + proton + Nicotinamide adenine dinucleotide phosphate - reduced ⇌ 6-methyl-3-hydroxy-octanoyl-ACP + Nicotinamide adenine dinucleotide phosphate in the cytosol. 6-methyl-3-oxo-octanoyl-ACPNADP+ oxidoreductase, encoded by 657317.3.peg.130 or 657317.3.peg.1814 or 657317.3.peg.1975 or 657317.3.peg.2507 or 657317.3.peg.2530.
- 6-methyl-3-hydroxy-octanoyl-ACP → 6-methyl-trans-oct-2-enoyl-ACP + Water in the cytosol. 6-methyl-3-hydroxy-octanoyl-ACP hydro-lyase, encoded by 657317.3.peg.1973.
- 5-methyl-hexanoyl-ACP + proton + Malonyl-[acyl-carrier protein] → 7-methyl-3-oxo-octanoyl-ACP + acyl carrier protein + carbon dioxide in the cytosol. 5-methyl-hexanoyl-ACPmalonyl-[acyl-carrier-protein] C-acyltransferase (decarboxylating), encoded by 657317.3.peg.1971 and 657317.3.peg.1974.
- 7-methyl-3-oxo-octanoyl-ACP + proton + Nicotinamide adenine dinucleotide phosphate - reduced ⇌ 7-methyl-3-hydroxy-octanoyl-ACP + Nicotinamide adenine dinucleotide phosphate in the cytosol. 7-methyl-3-oxo-octanoyl-ACPNADP+ oxidoreductase, encoded by 657317.3.peg.130 or 657317.3.peg.1814 or 657317.3.peg.1975 or 657317.3.peg.2507 or 657317.3.peg.2530.
- 7-methyl-3-hydroxy-octanoyl-ACP → 7-methyl-trans-oct-2-enoyl-ACP + Water in the cytosol. 7-methyl-3-hydroxy-octanoyl-ACP hydro-lyase, encoded by 657317.3.peg.1973.
- Butyryl-ACP (n-C4:0ACP) + proton + Malonyl-[acyl-carrier protein] → 3-Oxohexanoyl-[acyl-carrier protein] + acyl carrier protein + carbon dioxide in the cytosol. 3-oxoacyl-[acyl-carrier-protein] synthase (n-C6:0) (EC 2.3.1.86), encoded by 657317.3.peg.1971 and 657317.3.peg.1974.
- 3-Oxohexanoyl-[acyl-carrier protein] + proton + Nicotinamide adenine dinucleotide phosphate - reduced ⇌ (R)-3-Hydroxyhexanoyl-[acyl-carrier protein] + Nicotinamide adenine dinucleotide phosphate in the cytosol. 3-oxoacyl-[acyl-carrier-protein] reductase (n-C6:0) (EC 1.1.1.100, 2.3.1.-, 2.3.1.85), encoded by 657317.3.peg.130 or 657317.3.peg.1814 or 657317.3.peg.1975 or 657317.3.peg.2507 or 657317.3.peg.2530.
- (R)-3-Hydroxyhexanoyl-[acyl-carrier protein] → Water + trans-Hex-2-enoyl-[acyl-carrier protein] in the cytosol. 3-hydroxyacyl-[acyl-carrier-protein] dehydratase (n-C6:0) (EC 2.3.1.-, 2.3.1.85, 2.3.1.86), encoded by 657317.3.peg.1973.
- 6-methyl-heptanoyl-ACP + proton + Malonyl-[acyl-carrier protein] → 8-methyl-3-oxo-nonanoyl-ACP + acyl carrier protein + carbon dioxide in the cytosol. 6-methyl-heptanoyl-ACPmalonyl-[acyl-carrier-protein] C-acyltransferase (decarboxylating), encoded by 657317.3.peg.1971 and 657317.3.peg.1974.
- 8-methyl-3-oxo-nonanoyl-ACP + proton + Nicotinamide adenine dinucleotide phosphate - reduced ⇌ 8-methyl-3-hydroxy-nonanoyl-ACP + Nicotinamide adenine dinucleotide phosphate in the cytosol. 8-methyl-3-oxo-nonanoyl-ACPNADP+ oxidoreductase, encoded by 657317.3.peg.130 or 657317.3.peg.1814 or 657317.3.peg.1975 or 657317.3.peg.2507 or 657317.3.peg.2530.
- 8-methyl-3-hydroxy-nonanoyl-ACP → 8-methyl-trans-non-2-enoyl-ACP + Water in the cytosol. 8-methyl-3-hydroxy-nonanoyl-ACP hydro-lyase, encoded by 657317.3.peg.1973.
- 6-methyl-octanoyl-ACP + proton + Malonyl-[acyl-carrier protein] → 8-methyl-3-oxo-decanoyl-ACP + acyl carrier protein + carbon dioxide in the cytosol. 6-methyl-octanoyl-ACPmalonyl-[acyl-carrier-protein] C-acyltransferase (decarboxylating), encoded by 657317.3.peg.1971 and 657317.3.peg.1974.
- 8-methyl-3-oxo-decanoyl-ACP + proton + Nicotinamide adenine dinucleotide phosphate - reduced ⇌ 8-methyl-3-hydroxy-decanoyl-ACP + Nicotinamide adenine dinucleotide phosphate in the cytosol. 8-methyl-3-oxo-decanoyl-ACPNADP+ oxidoreductase, encoded by 657317.3.peg.130 or 657317.3.peg.1814 or 657317.3.peg.1975 or 657317.3.peg.2507 or 657317.3.peg.2530.
- 8-methyl-3-hydroxy-decanoyl-ACP → 8-methyl-trans-dec-2-enoyl-ACP + Water in the cytosol. 8-methyl-3-hydroxy-decanoyl-ACP hydro-lyase, encoded by 657317.3.peg.1973.
- 7-methyl-octanoyl-ACP + proton + Malonyl-[acyl-carrier protein] → 9-methyl-3-oxo-decanoyl-ACP + acyl carrier protein + carbon dioxide in the cytosol. 7-methyl-octanoyl-ACPmalonyl-[acyl-carrier-protein] C-acyltransferase (decarboxylating), encoded by 657317.3.peg.1971 and 657317.3.peg.1974.
- 9-methyl-3-oxo-decanoyl-ACP + proton + Nicotinamide adenine dinucleotide phosphate - reduced ⇌ 9-methyl-3-hydroxy-decanoyl-ACP + Nicotinamide adenine dinucleotide phosphate in the cytosol. 9-methyl-3-oxo-decanoyl-ACPNADP+ oxidoreductase, encoded by 657317.3.peg.130 or 657317.3.peg.1814 or 657317.3.peg.1975 or 657317.3.peg.2507 or 657317.3.peg.2530.
- 9-methyl-3-hydroxy-decanoyl-ACP → 9-methyl-trans-dec-2-enoyl-ACP + Water in the cytosol. 9-methyl-3-hydroxy-decanoyl-ACP hydro-lyase, encoded by 657317.3.peg.1973.
- proton + Hexanoyl-ACP (n-C6:0ACP) + Malonyl-[acyl-carrier protein] → 3-Oxooctanoyl-[acyl-carrier protein] + acyl carrier protein + carbon dioxide in the cytosol. 3-oxoacyl-[acyl-carrier-protein] synthase (n-C8:0) (EC 2.3.1.86), encoded by 657317.3.peg.1971 and 657317.3.peg.1974.
- 3-Oxooctanoyl-[acyl-carrier protein] + proton + Nicotinamide adenine dinucleotide phosphate - reduced ⇌ (R)-3-Hydroxyoctanoyl-[acyl-carrier protein] + Nicotinamide adenine dinucleotide phosphate in the cytosol. 3-oxoacyl-[acyl-carrier-protein] reductase (n-C8:0) (EC 1.1.1.100, 2.3.1.-, 2.3.1.85), encoded by 657317.3.peg.130 or 657317.3.peg.1814 or 657317.3.peg.1975 or 657317.3.peg.2507 or 657317.3.peg.2530.
- (R)-3-Hydroxyoctanoyl-[acyl-carrier protein] → Water + trans-Oct-2-enoyl-[acyl-carrier protein] in the cytosol. 3-hydroxyacyl-[acyl-carrier-protein] dehydratase (n-C8:0) (EC 2.3.1.-, 2.3.1.85, 2.3.1.86), encoded by 657317.3.peg.1973.
- 8-methyl-decanoyl-ACP + proton + Malonyl-[acyl-carrier protein] → 10-methyl-3-oxo-dodecanoyl-ACP + acyl carrier protein + carbon dioxide in the cytosol. 8-methyl-decanoyl-ACPmalonyl-[acyl-carrier-protein] C-acyltransferase (decarboxylating), encoded by 657317.3.peg.1971 and 657317.3.peg.1974.
- 10-methyl-3-oxo-dodecanoyl-ACP + proton + Nicotinamide adenine dinucleotide phosphate - reduced ⇌ 10-methyl-3-hydroxy-dodecanoyl-ACP + Nicotinamide adenine dinucleotide phosphate in the cytosol. 10-methyl-3-oxo-dodecanoyl-ACPNADP+ oxidoreductase, encoded by 657317.3.peg.130 or 657317.3.peg.1814 or 657317.3.peg.1975 or 657317.3.peg.2507 or 657317.3.peg.2530.
- 10-methyl-3-hydroxy-dodecanoyl-ACP → 10-methyl-trans-dodec-2-enoyl-ACP + Water in the cytosol. 10-methyl-3-hydroxy-dodecanoyl-ACP hydro-lyase, encoded by 657317.3.peg.1973.
- 8-methyl-nonanoyl-ACP + proton + Malonyl-[acyl-carrier protein] → 10-methyl-3-oxo-undecanoyl-ACP + acyl carrier protein + carbon dioxide in the cytosol. 8-methyl-nonanoyl-ACPmalonyl-[acyl-carrier-protein] C-acyltransferase (decarboxylating), encoded by 657317.3.peg.1971 and 657317.3.peg.1974.
- 10-methyl-3-oxo-undecanoyl-ACP + proton + Nicotinamide adenine dinucleotide phosphate - reduced ⇌ 10-methyl-3-hydroxy-undecanoyl-ACP + Nicotinamide adenine dinucleotide phosphate in the cytosol. 10-methyl-3-oxo-undecanoyl-ACPNADP+ oxidoreductase, encoded by 657317.3.peg.130 or 657317.3.peg.1814 or 657317.3.peg.1975 or 657317.3.peg.2507 or 657317.3.peg.2530.
- 10-methyl-3-hydroxy-undecanoyl-ACP → 10-methyl-trans-undec-2-enoyl-ACP + Water in the cytosol. 10-methyl-3-hydroxy-undecanoyl-ACP hydro-lyase, encoded by 657317.3.peg.1973.
- 9-methyl-decanoyl-ACP + proton + Malonyl-[acyl-carrier protein] → 11-methyl-3-oxo-dodecanoyl-ACP + acyl carrier protein + carbon dioxide in the cytosol. 9-methyl-decanoyl-ACPmalonyl-[acyl-carrier-protein] C-acyltransferase (decarboxylating), encoded by 657317.3.peg.1971 and 657317.3.peg.1974.
- 11-methyl-3-oxo-dodecanoyl-ACP + proton + Nicotinamide adenine dinucleotide phosphate - reduced ⇌ 11-methyl-3-hydroxy-dodecanoyl-ACP + Nicotinamide adenine dinucleotide phosphate in the cytosol. 11-methyl-3-oxo-dodecanoyl-ACPNADP+ oxidoreductase, encoded by 657317.3.peg.130 or 657317.3.peg.1814 or 657317.3.peg.1975 or 657317.3.peg.2507 or 657317.3.peg.2530.
- 11-methyl-3-hydroxy-dodecanoyl-ACP → 11-methyl-trans-dodec-2-enoyl-ACP + Water in the cytosol. 11-methyl-3-hydroxy-dodecanoyl-ACP hydro-lyase, encoded by 657317.3.peg.1973.
- (R)-3-hydroxybutanoyl-CoA(4-) ⇌ crotonoyl-CoA(4-) + Water in the cytosol. 3-hydroxyacyl-CoA ((R)-3-hydroxybutanoyl-CoA), encoded by 657317.3.peg.2754.
- (S)-3-hydroxybutanoyl-CoA(4-) ⇌ crotonoyl-CoA(4-) + Water in the cytosol. 3-hydroxyacyl-CoA dehydratase (3-hydroxybutanoyl-CoA) (EC 4.2.1.150, 4.2.1.17, 4.2.1.55), no gene assigned.
- ATP + Coenzyme A + tetradecanoate (n-C14:0) ⇌ AMP + Diphosphate + Tetradecanoyl-CoA (n-C14:0CoA) in the cytosol. fatty-acid--CoA ligase (tetradecanoate), encoded by 657317.3.peg.1564 or 657317.3.peg.2744.
- ATP + Coenzyme A + Hexadecanoate (n-C16:0) ⇌ AMP + Palmitoyl-CoA (n-C16:0CoA) + Diphosphate in the cytosol. fatty-acid--CoA ligase (hexadecanoate) (EC 6.2.1.3), encoded by 657317.3.peg.1564 or 657317.3.peg.2744.
- ATP + Coenzyme A + Hexadecenoate (n-C16:1) ⇌ AMP + Hexadecenoyl-CoA (n-C16:1CoA) + Diphosphate in the cytosol. Fatty-Acid- Coenzyme A Ligase (Hexadecenoate), encoded by 657317.3.peg.1564 or 657317.3.peg.2744.
- ATP + Coenzyme A + octadecanoate (n-C18:0) ⇌ AMP + Diphosphate + Stearoyl-CoA (n-C18:0CoA) in the cytosol. fatty-acid--CoA ligase (octadecanoate) (EC 6.2.1.3), encoded by 657317.3.peg.1564 or 657317.3.peg.2744.
- ATP + Coenzyme A + octadecenoate (n-C18:1) ⇌ AMP + Octadecenoyl-CoA (n-C18:1CoA) + Diphosphate in the cytosol. fatty-acid--CoA ligase (octadecenoate), encoded by 657317.3.peg.1564 or 657317.3.peg.2744.
- ATP + Coenzyme A + Fatty acid (Anteiso-C15:0) ⇌ fa4coa,Anteiso-C15:0 CoA Anteisopentadecanoyl-CoA + AMP + Diphosphate in the cytosol. fatty-acid--CoA ligase (ANTEISO15), encoded by 657317.3.peg.1564 or 657317.3.peg.2744.
- ATP + Coenzyme A + Fatty acid (Anteiso-C17:0) ⇌ fa12coa,Anteiso-C17:0 CoA Anteisoheptadecanoyl-CoA + AMP + Diphosphate in the cytosol. fatty-acid--CoA ligase (ANTEISO17), encoded by 657317.3.peg.1564 or 657317.3.peg.2744.
- ATP + Coenzyme A + Fatty acid (Iso-C14:0) ⇌ AMP + fa1coa,Iso-C14:0 CoA Isotetradecanoyl-CoA + Diphosphate in the cytosol. fatty-acid--CoA ligase (ISO14), encoded by 657317.3.peg.1564 or 657317.3.peg.2744.
- ATP + Coenzyme A + Fatty acid (Iso-C15:0) ⇌ AMP + fa3coa,Iso-C15:0 CoA Isopentadecanoyl-CoA + Diphosphate in the cytosol. fatty-acid--CoA ligase (ISO15), encoded by 657317.3.peg.1564 or 657317.3.peg.2744.
- ATP + Coenzyme A + Fatty acid (iso-C16:0) ⇌ AMP + fa6coa,Iso-C16:0 CoA Isohexadecanoyl-CoA + Diphosphate in the cytosol. fatty-acid--CoA ligase (ISO16), encoded by 657317.3.peg.1564 or 657317.3.peg.2744.
- ATP + Coenzyme A + Fatty acid (Iso-C17:0) ⇌ AMP + fa11coa, Iso-C17:0 CoA Isoheptadecanoyl-CoA + Diphosphate in the cytosol. fatty-acid--CoA ligase (ISO17), encoded by 657317.3.peg.1564 or 657317.3.peg.2744.
- Acetoacetyl-CoA + proton + Nicotinamide adenine dinucleotide - reduced ⇌ (S)-3-hydroxybutanoyl-CoA(4-) + Nicotinamide adenine dinucleotide in the cytosol. 3-hydroxyacyl-CoA dehydrogenase (acetoacetyl-CoA) (EC 1.1.1.35), no gene assigned.
- Acetyl-ACP + proton + Malonyl-[acyl-carrier protein] → acyl carrier protein + Acetoacetyl-ACP + carbon dioxide in the cytosol. beta-ketoacyl-ACP synthase (EC 2.3.1.-, 2.3.1.179, 2.3.1.180), encoded by 657317.3.peg.1971 and 657317.3.peg.1974.
- Acetoacetyl-ACP + proton + Nicotinamide adenine dinucleotide phosphate - reduced ⇌ (3R)-3-Hydroxyacyl-[acyl-carrier protein] + Nicotinamide adenine dinucleotide phosphate in the cytosol. 3-oxoacyl-[acyl-carrier-protein] reductase (n-C4:0) (EC 1.1.1.100), encoded by 657317.3.peg.130 or 657317.3.peg.1814 or 657317.3.peg.1975 or 657317.3.peg.2507 or 657317.3.peg.2530.
- (3R)-3-Hydroxyacyl-[acyl-carrier protein] → But-2-enoyl-[acyl-carrier protein] + Water in the cytosol. 3-hydroxyacyl-[acyl-carrier-protein] dehydratase (n-C4:0) (EC 4.2.1.58), encoded by 657317.3.peg.1973.
- 2 proton + Malonyl-[acyl-carrier protein] + Myristoyl-ACP (n-C14:0ACP) + Nicotinamide adenine dinucleotide phosphate - reduced → R-3-hydroxypalmitoyl-[acyl-carrier protein] + acyl carrier protein + carbon dioxide + Nicotinamide adenine dinucleotide phosphate in the cytosol. 3-hydroxy-palmetoyl-ACP synthesis, no gene assigned.